One subsystem of Roseburia_inulinivorans (ChildrenGutMicrobialGEMs), a genome-scale metabolic model of Roseburia inulinivorans: 6 reactions.

1. Undecaprenyl-diphosphate phosphohydrolase, EC 3.6.1.27
   H2O + Bactoprenyl diphosphate => H+ + Phosphate + Undecaprenylphosphate  (cytosol)

2. UDPMurAc(oyl-L-Ala-D-gamma-Glu-L-Lys-D-Ala-D-Ala):undecaprenyl-, EC 2.7.8.13
   UDP-N-acetylmuramoyl-L-alanyl-D-glutamyl-6-carboxy-L-lysyl-D-alanyl- D-alanine + Undecaprenylphosphate <=> UMP + Undecaprenyl-diphospho-N-acetylmuramoyl-L-alanyl-D-glutamyl-meso-2-6-diaminopimeloyl-D-alanyl-D-alanine  (cytosol)

3. UDPMurAc(oyl-L-Ala-D-gamma-Glu-L-Lys-D-Ala-D-Ala):undecaprenyl-, EC 2.7.8.13
   Undecaprenylphosphate + UDPMurAc(oyl-L-Ala-D-gamma-Glu-L-Lys-D-Ala-D-Ala) <=> UMP + MurAc(oyl-L-Ala-D-gamma-Glu-L-Lys-D-Ala-D-Ala)-diphospho- undecaprenol  (cytosol)

4. UDP-N-acetylglucosamine-N-acetylmuramyl-(pentapeptide)pyrophosphoryl-undecaprenol N-acetylglucosamine transferase, EC 2.4.1.227
   UDP-N-acetylglucosamine + MurAc(oyl-L-Ala-D-gamma-Glu-L-Lys-D-Ala-D-Ala)-diphospho- undecaprenol <=> UDP + Undecaprenyl-diphospho-N-acetylmuramoyl-(N-acetylglucosamine)-L-alanyl-gamma-D-glutamyl-L-lysyl-D-alanyl-D-alanine  (cytosol)

5. Undecaprenyl-diphospho-N-acetylmuramoyl-(N-acetylglucosamine)-, EC 6.3.1.2
   ATP + NH3 + Undecaprenyl-diphospho-N-acetylmuramoyl-(N-acetylglucosamine)-L-alanyl-gamma-D-glutamyl-L-lysyl-D-alanyl-D-alanine => H+ + ADP + Phosphate + Undecaprenyl-diphospho-N-acetylmuramoyl-(N-acetylglucosamine)-L-alanyl-D-isoglutaminyl-L-lysyl-D-alanyl-D-alanine  (cytosol)

6. UDP-N-acetylglucosamine-N-acetylmuramyl-(pentapeptide)pyrophosphoryl-undecaprenol N-acetylglucosamine transferase, EC 2.4.1.227
   UDP-N-acetylglucosamine + Undecaprenyl-diphospho-N-acetylmuramoyl-L-alanyl-D-glutamyl-meso-2-6-diaminopimeloyl-D-alanyl-D-alanine <=> UDP + Undecaprenyl-diphospho-N-acetylmuramoyl--N-acetylglucosamine-L-ala-D-glu-meso-2-6-diaminopimeloyl-D-ala-D-ala  (cytosol)

Subsystem: Peptidoglycan biosynthesis